One subsystem of Lactobacillus rhamnosus strain Lr073 (Tjmoutinho/Lactobacillus), a genome-scale metabolic model of Lacticaseibacillus rhamnosus: 3 reactions and 3 genes.
The model file names no subsystems; reactions are grouped by the subsystem or pathway that their identifiers have in BiGG, VMH, KEGG or MetaCyc, so a group may be only a fragment of its pathway.

1. (R)-Acetoin racemase, EC 5.1.2.4
   ACTN <-> (S)-Acetoin  (cytosol)
   Genes: 47715__SBML_DOT[SBML_DOT__peg_._2380

2. rxn02527, EC 1.1.1.-
   NADH + H+ + Butanal <-> NAD + n-Butanol  (cytosol)
   Genes: 47715__SBML_DOT[SBML_DOT__peg_._1785

3. Acetoacetate:CoA ligase (AMP-forming), EC 6.2.1.16
   ATP + CoA + Acetoacetate -> PPi + AMP + H+ + Acetoacetyl-CoA  (cytosol)
   Genes: 47715__SBML_DOT[SBML_DOT__peg_._2269

Subsystem: Butanoate metabolism